Bacteroides vulgatus ATCC 8482 (cgj-tang/MAMBO_MCMC_run): genome-scale metabolic model of Phocaeicola vulgatus ATCC 8482
File Bacteroides_0.xml in the GitHub repository cgj-tang/MAMBO_MCMC_run.

The model has 1302 reactions, 1110 metabolites and 801 genes. Metabolites by compartment: cytosol 965, extracellular 145.
The model file names no subsystems; reactions are grouped by the subsystem or pathway that their identifiers have in BiGG, VMH, KEGG or MetaCyc, so a group may be only a fragment of its pathway.

Subsystems (reactions, genes):
- Exchange and demand reactions: 117, 0
- Glycerophospholipid metabolism: 105, 10
- Cofactor and Prosthetic Group Biosynthesis: 92, 80
- Transport, extracellular: 79, 42
- Fatty acid synthesis: 79, 14
- Nucleotide Salvage Pathway: 62, 31
- Alternate Carbon Metabolism: 60, 98
- Cell Envelope Biosynthesis: 55, 48
- Transport: 48, 37
- Exchange/demand reaction: 44, 101
- Arginine and proline metabolism: 31, 27
- Lipopolysaccharide Biosynthesis / Recycling: 27, 9
- Purine and Pyrimidine Biosynthesis: 22, 25
- Valine, leucine, and isoleucine metabolism: 21, 11
- Cell wall biosynthesis: 20, 4
- Folate Metabolism: 19, 18
- Tyrosine, Tryptophan, and Phenylalanine Metabolism: 18, 20
- Glycolysis / Gluconeogenesis: 18, 29
- Reactions with no subsystem: 16, 15
- Nucleotide interconversion: 15, 9
- Peptide metabolism: 15, 6
- Histidine metabolism: 15, 15
- Pentose phosphate pathway: 15, 20
- O-glycan degradation: 15, 0
- Citric Acid Cycle: 13, 10
- Pyrimidine synthesis: 12, 2
- Biotin metabolism: 11, 7
- Pyruvate metabolism: 11, 15
- Starch and sucrose metabolism: 11, 14
- Alanine and Aspartate Metabolism: 10, 16
- Threonine and Lysine Metabolism: 10, 13
- Vitamins and Cofactor Biosynthesis: 9, 7
- Oxidative Phosphorylation: 9, 7
- Methionine Metabolism: 8, 7
- Aminosugar metabolism: 7, 15
- Glycine, serine, alanine, and threonine metabolism: 7, 8
- Porphyrin and chlorophyll metabolism: 7, 8
- Glutamate metabolism: 7, 11
- Methionine and cysteine metabolism: 6, 10
- Plant polysaccharide degradation: 6, 5
- Terpenoid backbone biosynthesis: 6, 3
- Membrane Lipid Metabolism: 5, 9
- Cysteine Metabolism: 5, 11
- NAD Metabolism: 5, 7
- Glycine and Serine Metabolism: 5, 5
- Ubiquinone and other terpenoid-quinone biosynthesis: 4, 3
- Lipopolysaccharide biosynthesis: 4, 3
- Fatty acid activation: 4, 5
- Fructose and mannose metabolism: 4, 6
- Peptidoglycan Metabolism: 4, 3
- TETRAHYDROBIOPTERIN METABOLISM: 4, 2
- Amino Acid Metabolism: 3, 4
- Nucleotide Metabolism: 3, 4
- Vitamin B12 metabolism: 3, 3
- COA SYNTHESIS: 3, 4
- Inositol phosphate metabolism: 3, 2
- Valine, leucine and isoleucine degradation: 3, 0
- Vitamin B6 metabolism: 3, 3
- Pentose and glucuronate interconversions: 3, 5
- Lysine metabolism: 2, 1
- Aminobenzoate degradation: 2, 3
- Propanoate metabolism: 2, 6
- Aminosugars metabolism: 2, 14
- Redox Metabolism: 2, 3
- Phenylalanine, tyrosine and tryptophan biosynthesis: 2, 3
- Respiration: 2, 8
- Butanoate metabolism: 2, 2
- Pyrimidine metabolism: 2, 3
- Glyoxylate and dicarboxylate metabolism: 2, 2
- Folate biosynthesis: 2, 2
- Riboflavin metabolism: 2, 3
- Galactose metabolism: 2, 3
- Purine synthesis: 2, 3
- Glyoxylate Metabolism: 2, 1
- Methylglyoxal Metabolism: 2, 2
- Tryptophan metabolism: 2, 4
- Purine catabolism: 1, 1
- Murein Recycling: 1, 0
- Energy Production and Conversion: 1, 2
- UREA CYCLE: 1, 1
- Selenoamino acid metabolism: 1, 1
- Phosphonate and phosphinate metabolism: 1, 1
- Other Amino Acid Metabolism: 1, 1
- Starch metabolism: 1, 0
- Urea cycle/amino group metabolism: 1, 1
- Alternate Carbon and Nitrogen source, Amines and Polyamines Metabolism: 1, 2
- Tetrahydrobiopterin: 1, 1
- Fatty Acid Degradation: 1, 5
- Cholesterol metabolism: 1, 2
- N-Glycan biosynthesis: 1, 1
- Glycine, serine and threonine metabolism: 1, 1
- One carbon pool by folate: 1, 2
- Peptidoglycan biosynthesis: 1, 1
- Alternate Carbon and Nitrogen source, Dipeptide Metabolism: 1, 6
- Nitrogen metabolism: 1, 1
- Teichoic acid biosynthesis: 1, 1
- Amino acids and related molecules: 1, 2
- Lipids: 1, 1
- Phenylalanine metabolism: 1, 1
- Tyrosine metabolism: 1, 1
- Anaplerotic Reactions: 1, 1
- Oxidoreduction of electron transfer metabolites: 1, 10
- Nucleotides and nucleic acids: 1, 1
- Nicotinate and nicotinamide metabolism: 1, 0
- Purine metabolism: 1, 1
- Vitamin B2 metabolism: 1, 3
- aminophosphonate metabolism: 1, 1
- TCA cycle: 1, 1
- Cofactor biosynthesis: Vitamin B12: 1, 1
- Central Metabolism: 1, 1
- CoA Biosynthesis: 1, 1
- ATP-driven transport: 1, 0
- Nucleotides: 1, 2
- ROS Detoxification: 1, 1
- Cell wall: 1, 1
- Cofactor and Prosthetic Group Metabolism: 1, 6
- Thiamine metabolism: 1, 1
- Sulfur metabolism: 1, 1

Biomass reaction biomass0: 0.0030965 10-Formyltetrahydrofolate + 0.0030965 2-Demethylmenaquinone 8 + 0.0030965 5-Methyltetrahydrofolate + 0.0030965 acyl carrier protein + 0.025011 Peptidoglycan polymer (n subunits) + 0.0030965 Adenosylcobalamin + 0.42793 L-alanine + 0.0030965 S-Adenosyl-L-methionine + 0.2467 L-argininium(1+) + 0.20083 L-asparagine + 0.20083 L-aspartate(1-) + 40.1102 ATP + 0.0030965 calcium(2+) + 0.0030965 Chloride + 0.010648 cardiolipin (tetraoctadecanoyl, n-C18:0) + 0.010648 cardiolipin (14-methyl-hexadecanoyl, anteiso-C17) + 0.010648 cardiolipin (15-methyl-hexadecanoyl, iso-C17) + 0.0030965 Coenzyme A + 0.0030965 Co2+ + 0.025011 core oligosaccharide lipid A + 0.084104 CTP + 0.0030965 Cu2+ + 0.076146 L-cysteine + 0.016021 dATP + 0.016021 dCTP + 0.016021 dGTP + DNA replication + 0.016021 dTTP + 0.0030965 Flavin adenine dinucleotide oxidized + 0.0030965 Fe2+ + 0.0030965 Fe3+ + 0.21909 L-glutamine + 0.21909 L-glutamate(1-) + 0.50987 Glycine + 0.0030965 Reduced glutathione + 0.13541 GTP + 35.5403 Water + 0.079264 L-histidine + 0.2418 L-isoleucine + 0.0030965 potassium + 0.37539 L-leucine + 0.28544 L-lysinium(1+) + 0.1278 L-methionine + 0.0030965 magnesium + 0.0030965 Mn2+ + 0.0030965 Menaquinone 8 + 0.0030965 Nicotinamide adenine dinucleotide + 0.0030965 Nicotinamide adenine dinucleotide phosphate + 0.010648 phosphatidylethanolamine (dioctadecanoyl, n-C18:0) + 0.010648 Phosphatidylethanolamine (14-methyl-hexadecanoyl, anteiso-C17) + 0.010648 Phosphatidylethanolamine (15-methyl-hexadecanoyl, iso-C17) + 0.010648 Phosphatidylglycerol (dioctadecanoyl, n-C18:0) + 0.010648 Phosphatidylglycerol (14-methyl-hexadecanoyl, anteiso-C17) + 0.010648 Phosphatidylglycerol (15-methyl-hexadecanoyl, iso-C17) + 0.15452 L-phenylalanine + 0.0030965 Protoheme + 0.18435 L-proline + Protein biosynthesis + 0.0030965 Putrescine + 0.0030965 Pyridoxal 5'-phosphate + 0.0030965 Ubiquinone-8 + 0.0030965 Riboflavin + RNA transcription + 0.17946 L-serine + 0.0030965 Siroheme + 0.0030965 sulfate + 0.0030965 Spermidine + 0.0030965 5,6,7,8-Tetrahydrofolate + 0.0030965 Thiamine diphosphate + 0.21107 L-threonine + 0.047202 L-tryptophan + 0.12068 L-tyrosine + 0.025011 Undecaprenyl diphosphate + 0.090832 UTP + 0.35223 L-valine + 0.0030965 Zinc => 0.025011 Peptidoglycan polymer (n-1 subunits) + 40 ADP + 0.0030965 apoprotein + Produced biomass + 0.0030965 Cobinamide + 0.0030965 5,6-Dimethylbenzimidazole + 40 proton + 39.9969 hydrogenphosphate + 0.4846 Diphosphate